Pathway: Biosynthesis of cofactors - Sphaerochaeta pleomorpha
KEGG pathway sgp01240
Organism: Sphaerochaeta pleomorpha (Prokaryotes > Bacteria > Spirochaetota > Sphaerochaeta)
Projected from a reference pathway through KEGG orthologs, so not all of it need apply to this organism.
Class: Pathway map

De novo pyrimidine biosynthesis, glutamine (+ PRPP) => UMP (module M00051, complete in this genome)
Step 1: L-Glutamine => Carbamoyl phosphate. 2 ATP + L-Glutamine + HCO3- + H2O <=> 2 ADP + Orthophosphate + L-Glutamate + Carbamoyl phosphate (R00575, EC 6.3.5.5). Catalysed by carbamoyl-phosphate synthase large subunit: SpiGrapes_2040; carbamoyl-phosphate synthase small subunit: SpiGrapes_2041.
Step 2: Carbamoyl phosphate => N-Carbamoyl-L-aspartate. Carbamoyl phosphate + L-Aspartate <=> Orthophosphate + N-Carbamoyl-L-aspartate (R01397, EC 2.1.3.2). Catalysed by aspartate carbamoyltransferase: SpiGrapes_2950.
Step 3: N-Carbamoyl-L-aspartate => (S)-Dihydroorotate. (S)-Dihydroorotate + H2O <=> N-Carbamoyl-L-aspartate (R01993, EC 3.5.2.3). Catalysed by dihydroorotase: SpiGrapes_2954.
Step 4: (S)-Dihydroorotate => Orotate. (S)-Dihydroorotate + Fumarate <=> Orotate + Succinate (R01867, EC 1.3.98.1). Catalysed by dihydroorotate dehydrogenase (fumarate): SpiGrapes_0130. Alternatively: (S)-Dihydroorotate + NAD+ <=> Orotate + H+ + NADH (R01869, EC 1.3.1.14). Catalysed by dihydroorotate dehydrogenase electron transfer subunit: SpiGrapes_2953.
Step 5: Orotate + 5-Phospho-alpha-D-ribose 1-diphosphate => Orotidine 5'-phosphate. Orotidine 5'-phosphate + Diphosphate <=> Orotate + 5-Phospho-alpha-D-ribose 1-diphosphate (R01870, EC 2.4.2.10). Catalysed by orotate phosphoribosyltransferase: SpiGrapes_2951.
Step 6: Orotidine 5'-phosphate => UMP. Orotidine 5'-phosphate <=> UMP + CO2 (R00965, EC 4.1.1.23). Catalysed by orotidine-5'-phosphate decarboxylase: SpiGrapes_2952.

Cobalamin biosynthesis, cobyrinate a,c-diamide => cobalamin (module M00122, partly present)
Step 1: Cob(II)yrinate a,c diamide => Adenosyl cobyrinate a,c diamide. 2 ATP + 2 Cob(II)yrinate a,c diamide + [Reduced NADPH---hemoprotein reductase] <=> 2 Triphosphate + 2 Adenosyl cobyrinate a,c diamide + [Oxidized NADPH---hemoprotein reductase] (R12184, EC 2.5.1.17). Catalysed by cob(I)alamin adenosyltransferase: SpiGrapes_2996.
Step 2: Adenosyl cobyrinate a,c diamide => Adenosyl cobyrinate hexaamide. Reaction R05225. No gene is listed for this step.
Step 3: Adenosyl cobyrinate hexaamide => Adenosyl cobinamide. Reaction R07302. No gene is listed for this step.
Step 4: Adenosyl cobinamide => Adenosyl cobinamide phosphate. Adenosyl cobinamide + ATP <=> Adenosyl cobinamide phosphate + ADP (R05221, EC 2.7.1.156). Catalysed by adenosylcobinamide kinase / adenosylcobinamide-phosphate guanylyltransferase: SpiGrapes_1138. Alternatively: Adenosyl cobinamide + GTP <=> Adenosyl cobinamide phosphate + GDP (R06558, EC 2.7.1.156). Catalysed by adenosylcobinamide kinase / adenosylcobinamide-phosphate guanylyltransferase: SpiGrapes_1138.
Step 5: Adenosyl cobinamide phosphate => Adenosine-GDP-cobinamide. Adenosyl cobinamide phosphate + GTP <=> Adenosine-GDP-cobinamide + Diphosphate (R05222, EC 2.7.7.62). Catalysed by adenosylcobinamide kinase / adenosylcobinamide-phosphate guanylyltransferase: SpiGrapes_1138.
Step 6: New starting compound: Dimethylbenzimidazole => N1-(5-Phospho-alpha-D-ribosyl)-5,6-dimethylbenzimidazole. Nicotinate D-ribonucleotide + Dimethylbenzimidazole <=> Nicotinate + N1-(5-Phospho-alpha-D-ribosyl)-5,6-dimethylbenzimidazole + H+ (R04148, EC 2.4.2.21). Catalysed by nicotinate-nucleotide--dimethylbenzimidazole phosphoribosyltransferase: SpiGrapes_1140.
Step 7: N1-(5-Phospho-alpha-D-ribosyl)-5,6-dimethylbenzimidazole => alpha-Ribazole. Reaction R04594. No gene is listed for this step.
Step 8: Adenosine-GDP-cobinamide + alpha-Ribazole => Cobamide coenzyme. Cobamide coenzyme + GMP <=> Adenosine-GDP-cobinamide + alpha-Ribazole (R05223, EC 2.7.8.26). Catalysed by adenosylcobinamide-GDP ribazoletransferase: SpiGrapes_1137.

Pimeloyl-ACP biosynthesis, BioC-BioH pathway, malonyl-ACP => pimeloyl-ACP (module M00572, partly present)
Step 1: Malonyl-[acyl-carrier protein] => Malonyl-[acp] methyl ester. Reaction R09543. No gene is listed for this step.
Step 2: Malonyl-[acp] methyl ester => 3-Ketoglutaryl-[acp] methyl ester. Malonyl-[acp] methyl ester + Malonyl-[acyl-carrier protein] <=> 3-Ketoglutaryl-[acp] methyl ester + CO2 + Acyl-carrier protein (R10115, EC 2.3.1.179). Catalysed by 3-oxoacyl-[acyl-carrier-protein] synthase II: SpiGrapes_1491.
Step 3: 3-Ketoglutaryl-[acp] methyl ester => 3-Hydroxyglutaryl-[acp] methyl ester. 3-Ketoglutaryl-[acp] methyl ester + NADPH + H+ <=> 3-Hydroxyglutaryl-[acp] methyl ester + NADP+ (R10116, EC 1.1.1.100). Catalysed by 3-oxoacyl-[acyl-carrier protein] reductase: SpiGrapes_0286, SpiGrapes_1358, SpiGrapes_1490.
Step 4: 3-Hydroxyglutaryl-[acp] methyl ester => Enoylglutaryl-[acp] methyl ester. 3-Hydroxyglutaryl-[acp] methyl ester <=> Enoylglutaryl-[acp] methyl ester + H2O (R10117, EC 4.2.1.59). Catalysed by 3-hydroxyacyl-[acyl-carrier-protein] dehydratase: SpiGrapes_1492.
Step 5: Enoylglutaryl-[acp] methyl ester => Glutaryl-[acp] methyl ester. Reaction R10118. No gene is listed for this step.
Step 6: Glutaryl-[acp] methyl ester => 3-Ketopimeloyl-[acp] methyl ester. Glutaryl-[acp] methyl ester + Malonyl-[acyl-carrier protein] <=> 3-Ketopimeloyl-[acp] methyl ester + CO2 + Acyl-carrier protein (R10119, EC 2.3.1.179). Catalysed by 3-oxoacyl-[acyl-carrier-protein] synthase II: SpiGrapes_1491.
Step 7: 3-Ketopimeloyl-[acp] methyl ester => 3-Hydroxypimeloyl-[acp] methyl ester. 3-Ketopimeloyl-[acp] methyl ester + NADPH + H+ <=> 3-Hydroxypimeloyl-[acp] methyl ester + NADP+ (R10120, EC 1.1.1.100). Catalysed by 3-oxoacyl-[acyl-carrier protein] reductase: SpiGrapes_0286, SpiGrapes_1358, SpiGrapes_1490.
Step 8: 3-Hydroxypimeloyl-[acp] methyl ester => Enoylpimeloyl-[acp] methyl ester. 3-Hydroxypimeloyl-[acp] methyl ester <=> Enoylpimeloyl-[acp] methyl ester + H2O (R10121, EC 4.2.1.59). Catalysed by 3-hydroxyacyl-[acyl-carrier-protein] dehydratase: SpiGrapes_1492.
Step 9: Enoylpimeloyl-[acp] methyl ester => Pimeloyl-[acyl-carrier protein] methyl ester. Reaction R10122. No gene is listed for this step.
Step 10: Pimeloyl-[acyl-carrier protein] methyl ester => Pimeloyl-[acyl-carrier protein]. Reaction R09725. No gene is listed for this step.

Adenine ribonucleotide biosynthesis, IMP => ADP,ATP (module M00049, partly present)
Step 1: IMP => N6-(1,2-Dicarboxyethyl)-AMP. GTP + IMP + L-Aspartate <=> GDP + Orthophosphate + N6-(1,2-Dicarboxyethyl)-AMP (R01135, EC 6.3.4.4). Catalysed by adenylosuccinate synthase: SpiGrapes_1330.
Step 2: N6-(1,2-Dicarboxyethyl)-AMP => AMP. N6-(1,2-Dicarboxyethyl)-AMP <=> Fumarate + AMP (R01083, EC 4.3.2.2). Catalysed by adenylosuccinate lyase: SpiGrapes_1357.
Step 3: AMP => ADP. ATP + AMP <=> 2 ADP (R00127, EC 2.7.4.3). Catalysed by adenylate kinase: SpiGrapes_0314.
Step 4: ADP => ATP. Reaction R00331. No gene is listed for this step.

Pyrimidine ribonucleotide biosynthesis, UMP => UDP/UTP,CDP/CTP (module M00052, partly present)
Step 1: UMP <=> UDP. ATP + UMP <=> ADP + UDP (R00158, EC 2.7.4.22). Catalysed by uridylate kinase: SpiGrapes_2766.
Step 2: UDP <=> UTP. Reaction R00156. No gene is listed for this step.
Step 3: UTP => CTP. ATP + UTP + Ammonia <=> ADP + Orthophosphate + CTP (R00571, EC 6.3.4.2). Catalysed by CTP synthase: SpiGrapes_1815. Alternatively: ATP + UTP + L-Glutamine + H2O <=> ADP + Orthophosphate + CTP + L-Glutamate (R00573, EC 6.3.4.2). Catalysed by CTP synthase: SpiGrapes_1815.
Step 4: CTP <=> CDP. Reaction R00570. No gene is listed for this step.

C1-unit interconversion, prokaryotes (module M00140, partly present)
Step 1: Tetrahydrofolate => 5,10-Methylenetetrahydrofolate. 5,10-Methylenetetrahydrofolate + Glycine + H2O <=> Tetrahydrofolate + L-Serine (R00945, EC 2.1.2.1). Catalysed by glycine hydroxymethyltransferase: SpiGrapes_2729.
Step 2: 5,10-Methylenetetrahydrofolate <=> 5,10-Methenyltetrahydrofolate. 5,10-Methylenetetrahydrofolate + NADP+ <=> 5,10-Methenyltetrahydrofolate + NADPH (R01220, EC 1.5.1.5). Catalysed by methylenetetrahydrofolate dehydrogenase (NADP+) / methenyltetrahydrofolate cyclohydrolase: SpiGrapes_0370.
Step 3: 5,10-Methenyltetrahydrofolate <=> 10-Formyltetrahydrofolate. 5,10-Methenyltetrahydrofolate + H2O <=> 10-Formyltetrahydrofolate + H+ (R01655, EC 3.5.4.9). Catalysed by methylenetetrahydrofolate dehydrogenase (NADP+) / methenyltetrahydrofolate cyclohydrolase: SpiGrapes_0370.
Step 4: 10-Formyltetrahydrofolate => Tetrahydrofolate. Reaction R00943. No gene is listed for this step.

Coenzyme A biosynthesis, pantothenate => CoA (module M00120, partly present)
Step 1: Pantothenate => D-4'-Phosphopantothenate. ATP + Pantothenate <=> ADP + D-4'-Phosphopantothenate (R03018, EC 2.7.1.33). Catalysed by type III pantothenate kinase: SpiGrapes_0525.
Step 2: D-4'-Phosphopantothenate => (R)-4'-Phosphopantothenoyl-L-cysteine. Reaction R04230 or R04231. No gene is listed for this step.
Step 3: (R)-4'-Phosphopantothenoyl-L-cysteine => Pantetheine 4'-phosphate. Reaction R03269. No gene is listed for this step.
Step 4: Pantetheine 4'-phosphate => Dephospho-CoA. ATP + Pantetheine 4'-phosphate <=> Diphosphate + Dephospho-CoA (R03035, EC 2.7.7.3). Catalysed by pantetheine-phosphate adenylyltransferase: SpiGrapes_0493.
Step 5: Dephospho-CoA => CoA. ATP + Dephospho-CoA <=> ADP + CoA (R00130, EC 2.7.1.24). Catalysed by dephospho-CoA kinase: SpiGrapes_1192.

Further reactions
  L-Glutamate => L-Glutamyl-tRNA(Glu). tRNA(Glu) + L-Glutamate + ATP <=> L-Glutamyl-tRNA(Glu) + Diphosphate + AMP (R05578, EC 6.1.1.17). Catalysed by glutamyl-tRNA synthetase: SpiGrapes_3003.
  L-Glutamyl-tRNA(Glu) => (S)-4-Amino-5-oxopentanoate. L-Glutamyl-tRNA(Glu) + NADPH + H+ <=> (S)-4-Amino-5-oxopentanoate + tRNA(Glu) + NADP+ (R04109, EC 1.2.1.70). Catalysed by glutamyl-tRNA reductase: SpiGrapes_3272.
  Uroporphyrinogen III => Coproporphyrinogen III. Uroporphyrinogen III <=> Coproporphyrinogen III + 4 CO2 (R03197, EC 4.1.1.37). Catalysed by uroporphyrinogen decarboxylase: SpiGrapes_0152.
  Riboflavin => FMN. ATP + Riboflavin <=> ADP + FMN (R00549, EC 2.7.1.26). Catalysed by riboflavin kinase / FMN adenylyltransferase: SpiGrapes_0412.
  FMN => FAD. ATP + FMN <=> Diphosphate + FAD (R00161, EC 2.7.7.2). Catalysed by riboflavin kinase / FMN adenylyltransferase: SpiGrapes_0412.
  Adenylyl-[sulfur-carrier protein] => Thiocarboxy-[sulfur-carrier protein]. [Enzyme]-S-sulfanylcysteine + Adenylyl-[sulfur-carrier protein] + Reduced acceptor <=> AMP + Thiocarboxy-[sulfur-carrier protein] + [Enzyme]-cysteine + Acceptor (R07461, EC 2.8.1.4). Catalysed by tRNA uracil 4-sulfurtransferase: SpiGrapes_0478.
  1,4-Dihydroxy-2-naphthoate + all-trans-Polyprenyl diphosphate => Demethylmenaquinol. all-trans-Polyprenyl diphosphate + 1,4-Dihydroxy-2-naphthoate <=> Demethylmenaquinol + Diphosphate + CO2 (R10757, EC 2.5.1.74). Catalysed by 1,4-dihydroxy-2-naphthoate polyprenyltransferase: SpiGrapes_0175.
  4-Hydroxybenzoate + all-trans-Polyprenyl diphosphate => 4-Hydroxy-3-polyprenylbenzoate. all-trans-Polyprenyl diphosphate + 4-Hydroxybenzoate <=> 4-Hydroxy-3-polyprenylbenzoate + Diphosphate (R05000, EC 2.5.1.39). Catalysed by 4-hydroxybenzoate polyprenyltransferase: SpiGrapes_0818.
  4-Hydroxy-3-polyprenylbenzoate => 2-Polyprenylphenol. 2-Polyprenylphenol + CO2 <=> 4-Hydroxy-3-polyprenylbenzoate (R04985, EC 4.1.1.98). Catalysed by 4-hydroxy-3-polyprenylbenzoate decarboxylase: SpiGrapes_0819; flavin prenyltransferase: SpiGrapes_0817.
  Nicotinate D-ribonucleotide => Deamino-NAD+. ATP + Nicotinate D-ribonucleotide <=> Diphosphate + Deamino-NAD+ (R03005, EC 2.7.7.18). Catalysed by nicotinate-nucleotide adenylyltransferase: SpiGrapes_2979.
  Deamino-NAD+ => NAD+. ATP + Deamino-NAD+ + L-Glutamine + H2O <=> AMP + Diphosphate + NAD+ + L-Glutamate (R00257, EC 6.3.5.1). Catalysed by NAD+ synthase (glutamine-hydrolysing): SpiGrapes_1198.
  D-Fructose 6-phosphate => D-Mannose 6-phosphate. D-Mannose 6-phosphate <=> D-Fructose 6-phosphate (R00772, EC 5.3.1.8). Catalysed by mannose-6-phosphate isomerase: SpiGrapes_1157, SpiGrapes_1595, SpiGrapes_2414.
  7,8-Dihydroneopterin => 6-(Hydroxymethyl)-7,8-dihydropterin. 7,8-Dihydroneopterin <=> Glycolaldehyde + 6-(Hydroxymethyl)-7,8-dihydropterin (R03504, EC 4.1.2.25). Catalysed by 7,8-dihydroneopterin aldolase/epimerase/oxygenase: SpiGrapes_0994.
  6-(Hydroxymethyl)-7,8-dihydropterin => Dihydropteroate. 6-(Hydroxymethyl)-7,8-dihydropterin + 4-Aminobenzoate <=> Dihydropteroate + H2O (R03066, EC 2.5.1.15). Catalysed by dihydropteroate synthase: SpiGrapes_0993.
  6-Hydroxymethyl-7,8-dihydropterin diphosphate => Dihydropteroate. 6-Hydroxymethyl-7,8-dihydropterin diphosphate + 4-Aminobenzoate <=> Diphosphate + Dihydropteroate (R03067, EC 2.5.1.15). Catalysed by dihydropteroate synthase: SpiGrapes_0993.
  Dihydropteroate => Dihydrofolate. ATP + Dihydropteroate + L-Glutamate <=> ADP + Orthophosphate + Dihydrofolate (R02237, EC 6.3.2.12, 6.3.2.17). Catalysed by dihydrofolate synthase / folylpolyglutamate synthase: SpiGrapes_3238.
  UDP-glucose => UDP-glucuronate. UDP-glucose + H2O + 2 NAD+ <=> UDP-glucuronate + 2 NADH + 2 H+ (R00286, EC 1.1.1.22). Catalysed by UDPglucose 6-dehydrogenase: SpiGrapes_1572.
  D-Glucuronate => L-Gulonate. L-Gulonate + NADP+ <=> D-Glucuronate + NADPH + H+ (R01481, EC 1.1.1.2). Catalysed by alcohol dehydrogenase (NADP+): SpiGrapes_2600.
  2-Oxo-3-hydroxy-4-phosphobutanoate <=> O-Phospho-4-hydroxy-L-threonine. O-Phospho-4-hydroxy-L-threonine + 2-Oxoglutarate <=> 2-Oxo-3-hydroxy-4-phosphobutanoate + L-Glutamate (R05085, EC 2.6.1.52). Catalysed by phosphoserine aminotransferase: SpiGrapes_0127.
  O-Phospho-4-hydroxy-L-threonine => 2-Amino-3-oxo-4-phosphonooxybutyrate. O-Phospho-4-hydroxy-L-threonine + NAD+ <=> 2-Amino-3-oxo-4-phosphonooxybutyrate + NADH + H+ (R05681, EC 1.1.1.262). Catalysed by 4-hydroxythreonine-4-phosphate dehydrogenase: SpiGrapes_2007.
  2-Amino-3-oxo-4-phosphonooxybutyrate => 3-Amino-2-oxopropyl phosphate. 2-Amino-3-oxo-4-phosphonooxybutyrate <=> 3-Amino-2-oxopropyl phosphate + CO2 (R07406, EC 1.1.1.262). Catalysed by 4-hydroxythreonine-4-phosphate dehydrogenase: SpiGrapes_2007.
  2-Dehydropantoate => (R)-Pantoate. (R)-Pantoate + NADP+ <=> 2-Dehydropantoate + NADPH + H+ (R02472, EC 1.1.1.169). Catalysed by 2-dehydropantoate 2-reductase: SpiGrapes_1257, SpiGrapes_1767, SpiGrapes_2329.
  Thiamin monophosphate => Thiamine. Thiamin monophosphate + H2O <=> Thiamine + Orthophosphate (R02135, EC 3.1.3.1). Catalysed by alkaline phosphatase: SpiGrapes_1962.
  Thiamine => Thiamin diphosphate. ATP + Thiamine <=> AMP + Thiamin diphosphate (R00619, EC 2.7.6.2). Catalysed by thiamine pyrophosphokinase: SpiGrapes_0452.
  (2R)-3-Sulfolactate => 3-Sulfopyruvate. (2R)-3-Sulfolactate + NAD+ <=> 3-Sulfopyruvate + NADH + H+ (R07136, EC 1.1.1.337). Catalysed by L-2-hydroxycarboxylate dehydrogenase (NAD+): SpiGrapes_1364.
  L-Valine <=> 3-Methyl-2-oxobutanoic acid. L-Valine + 2-Oxoglutarate <=> 3-Methyl-2-oxobutanoic acid + L-Glutamate (R01214, EC 2.6.1.42). Catalysed by branched-chain amino acid aminotransferase: SpiGrapes_0925, SpiGrapes_1178.
  GTP => (8S)-3',8-Cyclo-7,8-dihydroguanosine 5'-triphosphate. GTP + S-Adenosyl-L-methionine + Reduced acceptor <=> (8S)-3',8-Cyclo-7,8-dihydroguanosine 5'-triphosphate + 5'-Deoxyadenosine + L-Methionine + Acceptor (R09394, EC 4.1.99.22). Catalysed by GTP 3',8-cyclase: SpiGrapes_1273.
  (8S)-3',8-Cyclo-7,8-dihydroguanosine 5'-triphosphate => Precursor Z. (8S)-3',8-Cyclo-7,8-dihydroguanosine 5'-triphosphate + H2O <=> Precursor Z + Diphosphate (R11372, EC 4.6.1.17). Catalysed by cyclic pyranopterin monophosphate synthase: SpiGrapes_1274.
  Molybdopterin => Adenylated molybdopterin. ATP + Molybdopterin <=> Diphosphate + Adenylated molybdopterin (R09726, EC 2.7.7.75). Catalysed by molybdopterin adenylyltransferase: SpiGrapes_1272.
  3-Aminopropanal => beta-Alanine. 3-Aminopropanal + NAD+ + H2O <=> beta-Alanine + NADH + H+ (R00904, EC 1.2.1.3). Catalysed by aldehyde dehydrogenase (NAD+): SpiGrapes_0617.
  D-Ribose 5-phosphate + D-Glyceraldehyde 3-phosphate + L-Glutamine => Pyridoxal phosphate. D-Ribose 5-phosphate + D-Glyceraldehyde 3-phosphate + L-Glutamine <=> Pyridoxal phosphate + L-Glutamate + 3 H2O + Orthophosphate (R10089, EC 4.3.3.6). Catalysed by pyridoxal 5'-phosphate synthase pdxS subunit: SpiGrapes_3100; pyridoxal 5'-phosphate synthase pdxT subunit: SpiGrapes_3099.
  7,8-Dihydroneopterin 3'-triphosphate => 7,8-Dihydroneopterin. 7,8-Dihydroneopterin 3'-triphosphate + 3 H2O <=> 7,8-Dihydroneopterin + 3 Orthophosphate (R04620, EC 3.1.3.1). Catalysed by alkaline phosphatase: SpiGrapes_1962.
  2,3-Dimethyl-5-phytylquinol <=> gamma-Tocopherol (R07502, EC 5.5.1.24). Catalysed by tocopherol cyclase: SpiGrapes_2372.
  2-Methyl-6-phytylquinol <=> delta-Tocopherol (R07503, EC 5.5.1.24). Catalysed by tocopherol cyclase: SpiGrapes_2372.
  Phylloquinone => Phylloquinol. Phylloquinone + NADH + H+ <=> Phylloquinol + NAD+ (R03816, EC 1.6.5.2). Catalysed by NAD(P)H dehydrogenase (quinone): SpiGrapes_1995.
  GTP => 7,8-Dihydroneopterin 3'-triphosphate. GTP + H2O <=> 7,8-Dihydroneopterin 3'-triphosphate + Formate (R00424, EC 3.5.4.16). Catalysed by GTP cyclohydrolase IA: SpiGrapes_0991.
  Menaquinone => Menaquinol. Menaquinone + H+ + NADH <=> Menaquinol + NAD+ (R02964, EC 1.6.5.2). Catalysed by NAD(P)H dehydrogenase (quinone): SpiGrapes_1995.
  NAD+ => NADP+. ATP + NAD+ <=> ADP + NADP+ (R00104, EC 2.7.1.23). Catalysed by NAD+ kinase: SpiGrapes_0604.
  6-Hydroxymethyl-7,8-dihydropterin diphosphate => N-[(7,8-Dihydropterin-6-yl)methyl]-4-(beta-D-ribofuranosyl)aniline 5'-phosphate. 6-Hydroxymethyl-7,8-dihydropterin diphosphate + 4-(beta-D-Ribofuranosyl)aniline 5'-phosphate <=> N-[(7,8-Dihydropterin-6-yl)methyl]-4-(beta-D-ribofuranosyl)aniline 5'-phosphate + Diphosphate (R10339, EC 2.5.1.105). Catalysed by 7,8-dihydropterin-6-yl-methyl-4-(beta-D-ribofuranosyl)aminobenzene 5'-phosphate synthase: SpiGrapes_1346, SpiGrapes_2024, SpiGrapes_2381.
  Tetrahydrofolate <=> THF-L-glutamate. ATP + Tetrahydrofolate + L-Glutamate <=> ADP + Orthophosphate + THF-L-glutamate (R00942, EC 6.3.2.17). Catalysed by dihydrofolate synthase / folylpolyglutamate synthase: SpiGrapes_3238.
  UDP-glucuronate <=> UDP-D-galacturonate (R01385, EC 5.1.3.6). Catalysed by UDP-glucuronate 4-epimerase: SpiGrapes_1571.
  Enzyme N6-(dihydrolipoyl)lysine <=> Enzyme N6-(lipoyl)lysine. Enzyme N6-(dihydrolipoyl)lysine + NAD+ <=> Enzyme N6-(lipoyl)lysine + NADH + H+ (R07618, EC 1.8.1.4). Catalysed by dihydrolipoyl dehydrogenase: SpiGrapes_2589.
  Pyridoxal <=> Pyridoxal phosphate. ATP + Pyridoxal <=> ADP + Pyridoxal phosphate (R00174, EC 2.7.1.35). Catalysed by pyridoxine kinase: SpiGrapes_2760.
  L-Methionine => S-Adenosyl-L-methionine. Orthophosphate + Diphosphate + S-Adenosyl-L-methionine <=> ATP + L-Methionine + H2O (R00177, EC 2.5.1.6). Catalysed by S-adenosylmethionine synthetase: SpiGrapes_1911, SpiGrapes_2840.
  Nicotinate => Nicotinate D-ribonucleotide. Nicotinate D-ribonucleotide + Diphosphate + ADP + Orthophosphate <=> Nicotinate + 5-Phospho-alpha-D-ribose 1-diphosphate + ATP + H2O + H+ (R01724, EC 6.3.4.21). Catalysed by nicotinate phosphoribosyltransferase: SpiGrapes_3196.
  Cob(I)alamin => Cobamide coenzyme. ATP + Cob(I)alamin <=> Triphosphate + Cobamide coenzyme (R01492, EC 2.5.1.17). Catalysed by cob(I)alamin adenosyltransferase: SpiGrapes_2996.
  Biopterin => Tetrahydrobiopterin. Tetrahydrobiopterin + 2 NADP+ <=> Biopterin + 2 NADPH + 2 H+ (R01812, EC 1.5.1.33). Catalysed by pteridine reductase: SpiGrapes_1207.
  Pyridoxine <=> Pyridoxine phosphate. ATP + Pyridoxine <=> ADP + Pyridoxine phosphate (R01909, EC 2.7.1.35). Catalysed by pyridoxine kinase: SpiGrapes_2760.
  L-Cysteine => [Enzyme]-S-sulfanylcysteine. [Enzyme]-cysteine + L-Cysteine <=> [Enzyme]-S-sulfanylcysteine + L-Alanine (R07460, EC 2.8.1.7). Catalysed by cysteine desulfurase: SpiGrapes_0477, SpiGrapes_2195.
  Octanoic acid => [Lipoyl-carrier protein E2]-N6-octanoyl-L-lysine. ATP + Octanoic acid + Lipoyl-carrier protein E2 <=> [Lipoyl-carrier protein E2]-N6-octanoyl-L-lysine + AMP + Diphosphate (R12429, EC 6.3.1.20). Catalysed by lipoate---protein ligase: SpiGrapes_1240.
  Biopterin => 7,8-Dihydrobiopterin. 7,8-Dihydrobiopterin + NADP+ <=> Biopterin + NADPH + H+ (R12644, EC 1.5.1.33). Catalysed by pteridine reductase: SpiGrapes_1207.
  7,8-Dihydrobiopterin => Tetrahydrobiopterin. Tetrahydrobiopterin + NADP+ <=> 7,8-Dihydrobiopterin + NADPH + H+ (R11765, EC 1.5.1.33). Catalysed by pteridine reductase: SpiGrapes_1207.
  THF-polyglutamate <=> THF-polyglutamate. ATP + THF-polyglutamate(n) + L-Glutamate <=> ADP + Orthophosphate + THF-polyglutamate(n+1) (R04241, EC 6.3.2.17). Catalysed by dihydrofolate synthase / folylpolyglutamate synthase: SpiGrapes_3238.

Other genes on the map
  SpiGrapes_0995: 2-amino-4-hydroxy-6-hydroxymethyldihydropteridine pyrophosphokinase [K00950; EC 2.7.6.3]

Modules complete in this genome
  De novo pyrimidine biosynthesis, glutamine (+ PRPP) => UMP (M00051)
  Pyridoxal phosphate biosynthesis, R5P + glyceraldehyde-3P + glutamine => pyridoxal-P (M00916)
